Degradation of aromatic compounds - Chitiniphilus purpureus
KEGG pathway chic01220
Organism: Chitiniphilus purpureus (Prokaryotes > Bacteria > Betaproteobacteria > Chitiniphilus)
Derived from the reference map by orthology, which does not show that the pathway is active here.
Only part of this genome's gene assignments is listed here.
Class: Pathway map

## Reactions
* Acetaldehyde => Acetyl-CoA. Acetaldehyde + CoA + NAD+ <=> Acetyl-CoA + NADH + H+ (R00228, EC 1.2.1.10). Catalysed by acetaldehyde dehydrogenase / alcohol dehydrogenase: adhE (N8I74_12215).
* Phenol => 4-Hydroxybenzoate. 4-Hydroxybenzoate <=> Phenol + CO2 (R01238, EC 4.1.1.61). Catalysed by flavin prenyltransferase: N8I74_18520.
* 1-Hydroxymethylnaphthalene => 1-Naphthaldehyde. 1-Hydroxymethylnaphthalene + NAD+ <=> 1-Naphthaldehyde + NADH + H+ (R06917, EC 1.1.1.1). Catalysed by acetaldehyde dehydrogenase / alcohol dehydrogenase: adhE.
* (2-Naphthyl)methanol => 2-Naphthaldehyde. (2-Naphthyl)methanol + NAD+ <=> 2-Naphthaldehyde + NADH + H+ (R06927, EC 1.1.1.1). Catalysed by acetaldehyde dehydrogenase / alcohol dehydrogenase: adhE.
